results_no_weight_file (opencobra/cobratoolbox): superpathway of phospholipid biosynthesis II (plants)
Organism: Escherichia coli str. K-12 substr. MG1655
3 reactions.
The model file names no subsystems; reactions are grouped by the subsystem or pathway that their identifiers have in BiGG, VMH, KEGG or MetaCyc, so a group may be only a fragment of its pathway.

- CTP C9H12N3O14P3 + N-Methylethanolamine phosphate <=> Diphosphate + CDP-N-methylethanolamine in the cytosol. CTP:N-methylethanolamine-phosphate cytidylyltransferase, no gene assigned.
- CTP C9H12N3O14P3 + N-Methylethanolamine phosphate <=> Diphosphate + CDP-N-methylethanolamine in the extracellular space. CTP:N-methylethanolamine-phosphate cytidylyltransferase, no gene assigned.
- CTP C9H12N3O14P3 + N-Methylethanolamine phosphate <=> Diphosphate + CDP-N-methylethanolamine in the periplasm. CTP:N-methylethanolamine-phosphate cytidylyltransferase, no gene assigned.